A KEGG organism pathway
Organism: Microbacterium elymi (Prokaryotes > Bacteria > Actinomycetota > Microbacterium)
The steps and any description are KEGG's general ones. This genome's genes are matched to them by orthology.
Only part of this genome's gene assignments is listed here.

Reactions:
  Nitrite => Nitric oxide. Nitric oxide + H2O + Ferricytochrome c <=> Nitrite + Ferrocytochrome c + H+ (R00783, EC 1.7.2.1). Catalysed by nitrite reductase (NO-forming): L2X98_20920.
  Nitrite => Nitric oxide. Nitric oxide + H2O + Oxidized azurin <=> Nitrite + Reduced azurin + H+ (R00785, EC 1.7.2.1). Catalysed by nitrite reductase (NO-forming): L2X98_20920.

Name of this pathway: Nitrogen cycle - Microbacterium elymi
KEGG pathway mely01310
Class: Pathway map
